Model Exported from COBRA Toolbox (emilpaulitz/PCM): sulfolipid synthesis, prokaryotic pathway
Organism: an organism or community that the file does not name
4 reactions and 4 genes.

1. sulfoquinovosyl transferase (SQD2), EC 2.4.1.-
   UDP-6-sulfoquinovose [chloroplast] + [GL0201] DG(18:1(9Z)/16:0), prokaryotic [chloroplastMembrane] -> Uridine diphosphate [chloroplast] + H+, proton [chloroplast] + [GL0501] SQDG(18:1(9Z)/16:0), prokaryotic [chloroplastMembrane]
   Genes: ATShahdara_5G10220

2. omega-6 fatty acid desaturase, chloroplastic (FAD6_h15), EC 1.14.19.23
   O2, oxygen [chloroplast] + 2 H+, proton [chloroplast] + 2 Reduced ferredoxin [chloroplast] + [GL0501] SQDG(18:1(9Z)/16:0), prokaryotic [chloroplastMembrane] -> 2 H2O, water [chloroplast] + 2 Oxidized ferredoxin [chloroplast] + [GL0501] SQDG(18:2(9Z,12Z)/16:0), prokaryotic [chloroplastMembrane]
   Genes: ATShahdara_4G37920

3. sn-2 acyl-lipid omega-3 desaturase, chloroplastic (FAD7_8_h18_EXP_1), EC 1.14.19.35
   O2, oxygen [chloroplast] + 2 H+, proton [chloroplast] + 2 Reduced ferredoxin [chloroplast] + [GL0501] SQDG(18:2(9Z,12Z)/16:0), prokaryotic [chloroplastMembrane] -> 2 H2O, water [chloroplast] + 2 Oxidized ferredoxin [chloroplast] + [GL0501] SQDG(18:3(9Z,12Z,15Z)/16:0), prokaryotic [chloroplastMembrane]
   Genes: ATShahdara_3G22600

4. sn-2 acyl-lipid omega-3 desaturase, chloroplastic (FAD7_8_h18_EXP_2), EC 1.14.19.35
   O2, oxygen [chloroplast] + 2 H+, proton [chloroplast] + 2 Reduced ferredoxin [chloroplast] + [GL0501] SQDG(18:2(9Z,12Z)/16:0), prokaryotic [chloroplastMembrane] -> 2 H2O, water [chloroplast] + 2 Oxidized ferredoxin [chloroplast] + [GL0501] SQDG(18:3(9Z,12Z,15Z)/16:0), prokaryotic [chloroplastMembrane]
   Genes: ATShahdara_5G14320

Genes: ATShahdara_4G37920, ATShahdara_3G22600, ATShahdara_5G14320, ATShahdara_5G10220